Organism: Rattus norvegicus
Category: Metabolite Pathway / Metabolic
Propagated by homology from SMP0022619

## Description
A triglyceride (TG, triacylglycerol, TAG, or triacylglyceride) is an ester derived from glycerol and three fatty acids. Triglycerides are the main constituents of body fat in humans and other animals, as well as vegetable fat. They are also present in the blood to enable the bidirectional transference of adipose fat and blood glucose from the liver, and are a major component of human skin oils. (Wikipedia) De novo biosynthesis of triglycerides is also known as the phosphatidic acid pathway, and it is mainly associated with the liver and adipose tissue. All membrane-localized enzymes are coloured dark green in the image. First, dihydroxyacetone phosphate (or glycerone phosphate) from glycolysis is used by the cytosolic enzyme glycerol-3-phosphate dehydrogenase [NAD(+)] to synthesize sn-glycerol 3-phosphate. Second, the mitochondrial outer membrane enzyme glycerol-3-phosphate acyltransferase esterifies an acyl-group to the sn-1 position of sn-glycerol 3-phosphate to form 1-acyl-sn-glycerol 3-phosphate (lysophosphatidic acid or LPA). The next three steps are localized to the endoplasmic reticulum membrane. The enzyme 1-acyl-sn-glycerol-3-phosphate acyltransferase converts LPA into phosphatidic acid (1,2-diacyl-sn-glycerol 3-phosphate) by esterifying an acyl-group to the sn-2 position of the glycerol backbone. Next, magnesium-dependent phosphatidate phosphatase catalyzes the conversion of phosphatidic acid into diacylglycerol. Last, the enzyme diacylglycerol O-acyltransferase synthesizes triacylglycerol from diacylglycerol and a fatty acyl-CoA.

## Reactions among these elements
1. Dihydroxyacetone phosphate + NADH => Glycerol 3-phosphate + NAD; catalyst: Glycerol-3-phosphate dehydrogenase [NAD(+)], cytoplasmic
2. Gondoyl-CoA + Glycerol 3-phosphate => Coenzyme A + LysoPA(20:1(11Z)/0:0); catalyst: Glycerol-3-phosphate acyltransferase (Gpat2)
3. LysoPA(20:1(11Z)/0:0) + Stearoyl-CoA => Coenzyme A + PA(20:1(11Z)/18:0); catalyst: 1-Acyl-sn-glycerol-3-phosphate acyltransferase
4. PA(20:1(11Z)/18:0) + Water => DG(20:1(11Z)/18:0/0:0) + Phosphate; catalyst: Phosphatidate phosphatase
5. DG(20:1(11Z)/18:0/0:0) + γ-Linolenoyl-CoA => TG(20:1(11Z)/18:0/18:3(6Z,9Z,12Z)) + Coenzyme A; catalyst: Diacylglycerol O-acyltransferase

## Proteins
Glycerol-3-phosphate dehydrogenase [NAD(+)], cytoplasmic (Gpd1, Q5I0F4)

## Metabolites
Coenzyme A; DG(20:1(11Z)/18:0/0:0); Dihydroxyacetone phosphate; Glycerol 3-phosphate; Gondoyl-CoA; Hydrogen Ion; LysoPA(20:1(11Z)/0:0); NAD; NADH; PA(20:1(11Z)/18:0); Phosphate; Stearoyl-CoA; TG(20:1(11Z)/18:0/18:3(6Z,9Z,12Z)); Water; γ-Linolenoyl-CoA

## References
PMID 15057822, PMID 22673903

Pathway: De Novo Triacylglycerol Biosynthesis TG(20:1(11Z)/18:0/18:3(6Z,9Z,12Z)) (SMP0171599)